One subsystem of SRR9206471.asm1 (Gibbons-Lab/2021_microbiome_course_data), a genome-scale metabolic model of an organism or community that the file does not name: 40 reactions and 28 genes.
The model file names no subsystems; reactions are grouped by the subsystem or pathway that their identifiers have in BiGG, VMH, KEGG or MetaCyc, so a group may be only a fragment of its pathway.

- L Arabinitol [extracellular space] <=> L Arabinitol [cytosol]. L arabinitol transport via passive diffusion, no gene assigned.
- Acetaldehyde [extracellular space] <=> Acetaldehyde [cytosol]. Acetaldehyde reversible transport, spontaneous (no gene).
- N-Acetyl-L-glutamate [cytosol] <=> N-Acetyl-L-glutamate [extracellular space]. Transport of N-Acetyl-L-Glutamate, Diffusion, no gene assigned.
- L-Alanine [extracellular space] + Sodium [extracellular space] => L-Alanine [cytosol] + Sodium [cytosol]. Alanine-Sodium symporter, encoded by k141_132_26.
- L-Asparagine [extracellular space] + Sodium [extracellular space] => L-Asparagine [cytosol] + Sodium [cytosol]. L-asparagine transport in via sodium symport, encoded by k141_132_26.
- Benzoate [extracellular space] <=> Benzoate [cytosol]. Benzoate transport (diffusion), spontaneous (no gene).
- ATP [cytosol] + 2 Calcium [cytosol] + H2O [cytosol] => ADP [cytosol] + 2 Calcium [extracellular space] + H+ [extracellular space] + Phosphate [cytosol]. CAATPS, encoded by k141_8_31.
- CO2 [extracellular space] <=> CO2 [cytosol]. CO2 transporter via diffusion, encoded by k141_136_125 (can also be spontaneous).
- ATP [cytosol] + Deoxyribose [extracellular space] + H2O [cytosol] => ADP [cytosol] + Deoxyribose [cytosol] + H+ [cytosol] + Phosphate [cytosol]. Deoxyribose transport via ABC system, encoded by k141_37_139.
- H+ [extracellular space] + D-Lactate [extracellular space] => H+ [cytosol] + D-Lactate [cytosol]. D lactate transport via proton symport, encoded by k141_51_46.
- Fe2+ [extracellular space] => Fe2+ [cytosol]. Iron  II  transport, encoded by k141_103_5 or k141_103_61 or k141_136_95 or k141_37_146.
- D-Glucose [extracellular space] + H+ [extracellular space] => D-Glucose [cytosol] + H+ [cytosol]. D-glucose transport in via proton symport, encoded by k141_107_24 or k141_132_10.
- D-Glyceraldehyde [extracellular space] <=> D-Glyceraldehyde [cytosol]. Glyceraldehyde facilitated diffusion, encoded by k141_136_125 or k141_157_4.
- Glycolate [extracellular space] <=> Glycolate [cytosol]. Glycolate transport via diffusion, no gene assigned.
- Glycolate [extracellular space] + H+ [extracellular space] => Glycolate [cytosol] + H+ [cytosol]. Glycolate transport via proton symport, reversible, encoded by k141_51_46.
- Glycerol [cytosol] <=> Glycerol [extracellular space]. Glycerol transport via channel, encoded by k141_136_125 or k141_157_4.
- Glycine [extracellular space] + Sodium [extracellular space] => Glycine [cytosol] + Sodium [cytosol]. Glycine transport via sodium symport, encoded by k141_132_26.
- Guanine [extracellular space] <=> Guanine [cytosol]. Guanine transport, encoded by k141_134_4.
- Guanine [extracellular space] + H+ [extracellular space] => Guanine [cytosol] + H+ [cytosol]. Guanine reversible transport via proton symport, encoded by k141_77_43 or k141_77_44.
- H2O [extracellular space] <=> H2O [cytosol]. H2O transport via diffusion, encoded by k141_107_24 or k141_136_125 or k141_149_69 or k141_157_4 (can also be spontaneous).
- 4-Aminobutanal [cytosol] <=> 4-Aminobutanal [extracellular space]. HMR 9638, no gene assigned.
- H+ [extracellular space] + Hypoxanthine [extracellular space] => H+ [cytosol] + Hypoxanthine [cytosol]. Hypoxanthine reversible transport via proton symport, encoded by k141_77_43 or k141_77_44.
- H+ [extracellular space] + Potassium [extracellular space] => H+ [cytosol] + Potassium [cytosol]. Potassium reversible transport  via proton symport, encoded by k141_136_78 or (k141_136_78 and k141_153_55).
- H+ [extracellular space] + Lactose [extracellular space] => H+ [cytosol] + Lactose [cytosol]. Lactose transport via proton symport, no gene assigned.
- H+ [extracellular space] + L-Lactate [extracellular space] => H+ [cytosol] + L-Lactate [cytosol]. L lactate reversible transport via proton symport, encoded by k141_51_46.
- H+ [extracellular space] + D-Mannose [extracellular space] => H+ [cytosol] + D-Mannose [cytosol]. D mannose transport in via proton symport, encoded by k141_107_148.
- Sodium [extracellular space] => Sodium [cytosol]. Sodium transport (uniport), encoded by k141_107_24.
- H+ [extracellular space] + Sodium [cytosol] => H+ [cytosol] + Sodium [extracellular space]. Sodium proton antiporter  HNA is 11, encoded by k141_129_12 or k141_155_97 or k141_18_63.
- Nicotinamide [extracellular space] <=> Nicotinamide [cytosol]. Nicotinamide acid uptake, no gene assigned.
- Ammonium [extracellular space] <=> Ammonium [cytosol]. Ammonia reversible transport, encoded by k141_153_50.
- Nitric oxide [extracellular space] <=> Nitric oxide [cytosol]. NO transport (diffusion), no gene assigned.
- Octadecenoate (n-C18:1) [extracellular space] <=> Octadecenoate (n-C18:1) [cytosol]. Octadecenoate  n C181  transport in via uniport, no gene assigned.
- Protoheme [extracellular space] <=> Protoheme [cytosol]. Heme transport, no gene assigned.
- H+ [extracellular space] + L-Proline [extracellular space] => H+ [cytosol] + L-Proline [cytosol]. L proline reversible transport via proton symport, encoded by k141_155_69.
- H+ [extracellular space] + Spermidine [cytosol] => H+ [cytosol] + Spermidine [extracellular space]. Spermidine transport in via proton antiport, no gene assigned.
- H+ [extracellular space] + Succinate [extracellular space] => H+ [cytosol] + Succinate [cytosol]. Succinate transport via proton symport, encoded by k141_77_37.
- Thymine [extracellular space] <=> Thymine [cytosol]. Thymine reversible transport via facilated diffusion, encoded by k141_134_4.
- Uracil [extracellular space] <=> Uracil [cytosol]. Uracil transport via facilated diffusion, encoded by k141_103_70 or k141_134_4.
- Urea [extracellular space] <=> Urea [cytosol]. Urea transport via facilitate diffusion, encoded by k141_107_24 or k141_154_4 or k141_157_4.
- D-Xylose [extracellular space] <=> D-Xylose [cytosol]. D xylose reversible transport, encoded by k141_52_6.

Subsystem: Transport, extracellular